SRR9222296.asm1 (Gibbons-Lab/2021_microbiome_course_data): Nucleotide Metabolism
Organism: an organism or community that the file does not name
51 reactions and 22 genes.
The model file names no subsystems; reactions are grouped by the subsystem or pathway that their identifiers have in BiGG, VMH, KEGG or MetaCyc, so a group may be only a fragment of its pathway.

- AMP + Inorganic triphosphate ⇌ ADP + Diphosphate in the cytosol. Adenylate kinase (Inorganic triphosphate) (EC 2.7.4.3), encoded by k79_73_56.
- AMP + Inorganic triphosphate ⇌ ADP + Diphosphate in the cytosol. Adenylate kinase (Inorganic triphosphate), encoded by k79_73_56.
- 5-amino-1-(5-phospho-D-ribosyl)imidazole + ATP + Bicarbonate → 5-amino-1-(5-phospho-D-ribosyl)imidazole-4-carboxylate + ADP + H+ + Phosphate in the cytosol. NCAIR synthetase and NCAIR mutase, encoded by k79_79_10 and k79_79_11.
- L-Aspartate + Carbamoyl phosphate → N-Carbamoyl-L-aspartate + H+ + Phosphate in the cytosol. Aspartate carbamoyltransferase, encoded by k79_37_25.
- ATP + Pyridoxamine → ADP + Pyridoxamine 5'-phosphate + H+ in the cytosol. ATP pyridoxal 5'-phosphotransferase, encoded by k79_123_23.
- Cytidine + DTTP ⇌ CMP + DTDP + H+ in the cytosol. DTTP cytidine 5'-phosphotransferase, encoded by k79_78_15.
- DTTP + NAD+ ⇌ DTDP + NADP+ + H+ in the cytosol. NAD kinase dTTP, encoded by k79_118_69.
- CMP + H2O + H+ → Ammonium + UMP in the cytosol. CMP deaminase (EC 3.5.4.12), encoded by k79_42_16 or k79_52_7.
- ATP + Ammonium + UTP → ADP + CTP + 2 H+ + Phosphate in the cytosol. CTP synthase  NH3 (EC 6.3.4.2), encoded by k79_32_1.
- ATP + Cytidine → ADP + CMP + H+ in the cytosol. Cytidine kinase (ATP), encoded by k79_78_15.
- Cytidine + GTP → CMP + GDP + H+ in the cytosol. Cytidine kinase (GTP), encoded by k79_78_15.
- Cytidine + DGTP ⇌ CMP + DGDP + H+ in the cytosol. Cytidylate kinase (dCMP,dGTP), encoded by k79_78_15.
- Cytidine + DATP → CMP + DADP + H+ in the cytosol. DATP cytidine 5'-phosphotransferase, encoded by k79_78_15.
- ATP + Deoxyadenosine → ADP + DAMP + H+ in the cytosol. Deoxyadenosine kinase, encoded by k79_42_18 or k79_42_19.
- DATP + Uridine → DADP + UMP + H+ in the cytosol. DATP uridine 5'-phosphotransferase, encoded by k79_78_15.
- Cytidine + DCTP → CMP + DCDP + H+ in the cytosol. DCTP cytidine 5'-phosphotransferase, encoded by k79_78_15.
- ATP + Deoxyguanosine → ADP + DGMP + H+ in the cytosol. ATP deoxyguanosine 5'-phosphotransferase, encoded by k79_42_18 or k79_42_19.
- DGTP + Uridine → DGDP + UMP + H+ in the cytosol. DGTP uridine 5'-phosphotransferase, encoded by k79_78_15.
- (S)-Dihydroorotate + NAD+ → H+ + NADH + Orotate in the cytosol. Dihydoorotic acid dehydrogenase NAD, encoded by k79_37_29 and k79_37_30.
- ATP + Deoxyribose → 2-Deoxy-D-ribose 5-phosphate + ADP + H+ in the cytosol. Deoxyribokinase, encoded by k79_104_15.
- DTTP + Uridine → DTDP + UMP + H+ in the cytosol. DTTP uridine 5'-phosphotransferase, encoded by k79_78_15.
- Cytidine + DUTP → CMP + DUDP + H+ in the cytosol. DUTP cytidine 5'-phosphotransferase, encoded by k79_78_15.
- DUTP + Uridine → DUDP + UMP + H+ in the cytosol. DUTP uridine 5'-phosphotransferase, encoded by k79_78_15.
- ATP + L-Glutamate + TRNA (Glu) → AMP + L-Glutamyl-tRNA(Glu) + Diphosphate in the cytosol. Glutamyl-tRNA synthetase, encoded by k79_73_10.
- 5-Methylcytosine + H2O + H+ → Ammonium + Thymine in the cytosol. 5-Methylcytosine aminohydrolase (EC 3.5.4.1), encoded by k79_42_16.
- DITP(4-) + H2O → DIMP C10H12N4O7P + Diphosphate + H+ in the cytosol. Nucleoside triphosphate pyrophosphorylase (ditp), encoded by k79_108_14.
- H2O + XTP → Diphosphate + Xanthosine 5'-phosphate + H+ in the cytosol. Nucleoside triphosphate pyrophosphorylase (xtp), encoded by k79_108_14.
- DGTP + H2O → DGMP + Diphosphate + H+ in the cytosol. Nucleoside triphosphate pyrophosphorylase (dgtp), encoded by k79_108_14.
- GTP + H2O → GMP + Diphosphate + H+ in the cytosol. Nucleoside triphosphate pyrophosphorylase (gtp), encoded by k79_108_14.
- H2O + UTP → Diphosphate + UMP + H+ in the cytosol. Nucleoside triphosphate pyrophosphorylase (utp), encoded by k79_108_14.
- H2O + ITP → IMP + Diphosphate + H+ in the cytosol. Nucleoside triphosphate pyrophosphorylase (itp), encoded by k79_108_14.
- Adenosine + Phosphate ⇌ Adenine + Alpha-D-Ribose 1-phosphate in the cytosol. Purine-nucleoside phosphorylase (Adenosine), encoded by k79_82_61.
- Deoxyadenosine + Phosphate ⇌ 2-Deoxy-D-ribose 1-phosphate + Adenine in the cytosol. Purine-nucleoside phosphorylase (Deoxyadenosine), encoded by k79_82_61.
- Deoxyuridine + Phosphate ⇌ 2-Deoxy-D-ribose 1-phosphate + Uracil in the cytosol. Deoxyuridine phosphorylase, encoded by k79_82_48 or k79_82_61.
- Deoxyguanosine + Phosphate ⇌ 2-Deoxy-D-ribose 1-phosphate + Guanine in the cytosol. Purine-nucleoside phosphorylase (Deoxyguanosine), encoded by k79_82_61.
- Deoxyinosine + Phosphate ⇌ 2-Deoxy-D-ribose 1-phosphate + Hypoxanthine in the cytosol. Purine-nucleoside phosphorylase (Deoxyinosine), encoded by k79_82_61.
- Inosine + Phosphate ⇌ Hypoxanthine + Alpha-D-Ribose 1-phosphate in the cytosol. Purine-nucleoside phosphorylase (Inosine), encoded by k79_82_61.
- Phosphate + Xanthosine ⇌ Alpha-D-Ribose 1-phosphate + Xanthine in the cytosol. Purine-nucleoside phosphorylase (Xanthosine), encoded by k79_82_61.
- Cytidine + Phosphate ⇌ Cytosine + Alpha-D-Ribose 1-phosphate in the cytosol. Pyrimidine-nucleoside phosphorylase (cytosine), encoded by k79_82_48.
- Guanosine + Phosphate → Guanine + Alpha-D-Ribose 1-phosphate in the cytosol. Purine-nucleoside phosphorylase (Guanosine), encoded by k79_82_61.
- Phosphate + Uridine → Alpha-D-Ribose 1-phosphate + Uracil in the cytosol. Pyrimidine-nucleoside phosphorylase (uracil), encoded by k79_82_48.
- ATP + Thymidine → ADP + DTMP + H+ in the cytosol. Thymidine kinase (ATP:thymidine), encoded by k79_37_64.
- Cytidine + UTP → CMP + UDP + H+ in the cytosol. UTP cytidine 5'-phosphotransferase, encoded by k79_78_15.
- DCTP + Uridine → DCDP + UMP + H+ in the cytosol. DCTP uridine 5'-phosphotransferase, encoded by k79_78_15.
- Uridine + UTP → UDP + UMP + H+ in the cytosol. UTP uridine 5'-phosphotransferase, encoded by k79_78_15.
- ATP + Uridine → ADP + UMP + H+ in the cytosol. Uridine kinase (ATP:Uridine), encoded by k79_78_15.
- GTP + Uridine → GDP + UMP + H+ in the cytosol. Uridine kinase (GTP:Uridine), encoded by k79_78_15.
- ITP + Uridine → IDP + UMP + H+ in the cytosol. Uridine kinase (ITP:Uridine), encoded by k79_78_15.
- Cytidine + ITP → CMP + IDP + H+ in the cytosol. ITP cytidine 5'-phosphotransferase, encoded by k79_82_30.
- ATP + Deoxyuridine → ADP + DUMP + H+ in the cytosol. Deoxyuridine kinase (ATP:Deoxyuridine), encoded by k79_37_64.
- DUMP + H2O → Deoxyuridine + Phosphate in the cytosol. 5'-nucleotidase (dUMP), encoded by k79_2_11 or k79_37_64.